urea cycle in Edwardsiella tarda
Subsystem of Generated by homology with MetaCyc database (JunGeng/Microbiota-D3), a genome-scale metabolic model of Edwardsiella tarda. It holds 3 reactions and 3 genes.

- carbamoyl phosphate + L-ornithine ⇌ L-citrulline + H+ + phosphate in the system. L-ornithine carbamoyltransferase;ornithine carbamoyltransferase, catabolic (EC 2.1.3.3), encoded by WP_005289883.1. Rhea 19516; KEGG R01398.
- ATP + L-aspartate + L-citrulline → AMP + L-arginino-succinate + diphosphate + H+ in the system. arginosuccinate synthetase;argininosuccinate synthase (EC 6.3.4.5), encoded by WP_005297431.1. Rhea 10932; KEGG R01954.
- L-arginino-succinate ⇌ L-arginine + fumarate in the system. argininosuccinate lyase;argininosuccinase (EC 4.3.2.1), encoded by WP_005297434.1. Rhea 24023; KEGG R01086.